One subsystem of AGORA2 Pseudomonas stutzeri DSM 10701, a genome-scale metabolic model of Pseudomonas stutzeri DSM 10701, version 2.01: 9 reactions and 18 genes.
Reactions are grouped by the subsystem they have in other AGORA2 strains.

- 2 ATP + L-glutamine + Water + Bicarbonate -> 2 ADP + Carbamoyl phosphate + L-glutamate + 2 proton + hydrogenphosphate in the cytoplasm. Carbamoyl-Phosphate Synthase (Glutamine-Hydrolysing) (EC 6.3.5.5), encoded by 1123519.7.3098_1.peg or 1123519.7.3099_4.peg.
- L-aspartate + Carbamoyl phosphate -> N-Carbamoyl-L-aspartate + proton + hydrogenphosphate in the cytoplasm. aspartate carbamoyltransferase (EC 2.1.3.2), encoded by 1123519.7.327_5.peg.
- (S)-dihydroorotate + Water <-> N-Carbamoyl-L-aspartate + proton in the cytoplasm. Dihydroorotase (EC 3.5.2.3), encoded by 1123519.7.326_6.peg or 1123519.7.941_6.peg.
- ATP + L-glutamine + Water + UTP -> ADP + CTP + L-glutamate + 2 proton + hydrogenphosphate in the cytoplasm. CTP Synthase (Glutamine) (EC 6.3.4.2), encoded by 1123519.7.2804_19.peg.
- (S)-dihydroorotate + Ubiquinone-8 -> Orotate + Ubiquinol-8 in the cytoplasm. dihydoorotic acid dehydrogenase (quinone8) (EC 1.3.5.2), encoded by 1123519.7.1698_7.peg.
- Orotate + 5-Phospho-alpha-D-ribose 1-diphosphate -> Orotidine 5-phosphate + Diphosphate in the cytoplasm. Orotidine-5-phosphate pyrophosphate phosphoribosyltransferase (EC 2.4.2.10), encoded by 1123519.7.457_13.peg.
- proton + Orotidine 5-phosphate -> Carbon dioxide + UMP in the cytoplasm. Orotidine-5-Phosphate Decarboxylase (EC 4.1.1.23), encoded by 1123519.7.1176_14.peg.
- (S)-dihydroorotate + Menaquinone 8 -> Menaquinol 8 + Orotate in the cytoplasm. dihydroorotic acid (menaquinone-8) (EC 1.3.5.2), encoded by 1123519.7.1698_7.peg.
- alpha-D-Ribose 5-phosphate + uracil <-> Water + Pseudouridine 5-phosphate in the cytoplasm. yUMP synthetase (EC 4.2.1.70), encoded by ((PSJM300_RS07035 or PSJM300_RS05340) and PSJM300_RS15390) or (PSJM300_RS12795 and PSJM300_RS16270 and PSJM300_RS02960 and PSJM300_RS12185 and PSJM300_RS04930 and PSJM300_RS06475).

Genes: 1123519.7.327_5.peg, 1123519.7.3098_1.peg, 1123519.7.3099_4.peg, 1123519.7.2804_19.peg, 1123519.7.1698_7.peg, 1123519.7.326_6.peg, 1123519.7.941_6.peg, 1123519.7.1176_14.peg, 1123519.7.457_13.peg, PSJM300_RS07035, PSJM300_RS05340, PSJM300_RS15390, PSJM300_RS12795, PSJM300_RS16270, PSJM300_RS02960, PSJM300_RS12185, PSJM300_RS04930, PSJM300_RS06475

Subsystem: Pyrimidine synthesis